L-isoleucine biosynthesis IV in Phaeodactylum tricornutum
Subsystem of 16bestgem Phaeodactylum tricornutum, a genome-scale metabolic model of Phaeodactylum tricornutum. It holds 3 reactions and 11 genes.

reaction | equation | compartment | EC | gene rule | PMID
ACETOOHBUTSYN-RXN: 2-aceto-2-hydroxy-butyrate synthase | H+ + pyruvate + 2-oxobutanoate → (S)-2-aceto-2-hydroxybutanoate + CO2 | cytosol | - | (PHATRDRAFT_54355 and PHATRDRAFT_56476) or (PHATRDRAFT_56476) or (PHATRDRAFT_31740) | -
BRANCHED-CHAINAMINOTRANSFERILEU-RXN: L-Isoleucine:2-oxoglutarate aminotransferase | L-isoleucine + 2-oxoglutarate ⇌ L-glutamate + (3S)-3-methyl-2-oxopentanoate | cytosol | - | (PHATRDRAFT_43697) or (PHATRDRAFT_32849) or (PHATRDRAFT_50806) or (PHATRDRAFT_50793) or (PHATRDRAFT_41496 and PHATRDRAFT_bd1517 and PHATRDRAFT_28585) | -
DIHYDROXYMETVALDEHYDRAT-RXN: 2,3-Dihydroxy-3-methylvalerate dehydratase | (R)-2,3-dihydroxy-3-methylpentanoate → (3S)-3-methyl-2-oxopentanoate + H2O | cytosol | - | PHATRDRAFT_20547 | -